Cardiolipin Biosynthesis CL(11:0/i-17:0/a-21:0/25:0) (SMP0188487)

Organism: Homo sapiens
Category: Metabolite Pathway / Metabolic

Summary:
Cardiolipin (CL) is an important component of the inner mitochondrial membrane where it constitutes about 20% of the total lipid composition. It is essential for the optimal function of numerous enzymes that are involved in mitochondrial energy metabolism (Wikipedia). Cardiolipin biosynthesis occurs mainly in the mitochondria, but there also exists an alternative synthesis route for CDP-diacylglycerol that takes place in the endoplasmic reticulum. This second route may supplement this pathway. All membrane-localized enzymes are coloured dark green in the image. First, dihydroxyacetone phosphate (or glycerone phosphate) from glycolysis is used by the cytosolic enzyme glycerol-3-phosphate dehydrogenase [NAD(+)] to synthesize sn-glycerol 3-phosphate. Second, the mitochondrial outer membrane enzyme glycerol-3-phosphate acyltransferase esterifies an acyl-group to the sn-1 position of sn-glycerol 3-phosphate to form 1-acyl-sn-glycerol 3-phosphate (lysophosphatidic acid or LPA). Third, the enzyme 1-acyl-sn-glycerol-3-phosphate acyltransferase converts LPA into phosphatidic acid (PA or 1,2-diacyl-sn-glycerol 3-phosphate) by esterifying an acyl-group to the sn-2 position of the glycerol backbone. PA is then transferred to the inner mitochondrial membrane to continue cardiolipin synthesis. Fourth, magnesium-dependent phosphatidate cytidylyltransferase catalyzes the conversion of PA into CDP-diacylglycerol. Fifth, CDP-diacylglycerol--glycerol-3-phosphate 3-phosphatidyltransferase synthesizes phosphatidylglycerophosphate (PGP). Sixth, phosphatidylglycerophosphatase and protein-tyrosine phosphatase dephosphorylates PGP to form phosphatidylglycerol (PG). Last, cardiolipin synthase catalyzes the synthesis of cardiolipin by transferring a phosphatidyl group from a second CDP-diacylglycerol to PG. It requires a divalent metal cation cofactor.

Reactions among these elements:
1. Dihydroxyacetone phosphate + NADH => Glycerol 3-phosphate + NAD; catalysed by Glycerol-3-phosphate dehydrogenase [NAD(+)], cytoplasmic (GPD1)

Proteins:
Glycerol-3-phosphate dehydrogenase [NAD(+)], cytoplasmic (GPD1, P21695); 1-Acyl-sn-glycerol-3-phosphate acyltransferase epsilon (AGPAT5, Q9NUQ2); Phosphatidate cytidylyltransferase 2 (CDS2, O95674); CDP-diacylglycerol--glycerol-3-phosphate 3-phosphatidyltransferase, mitochondrial (PGS1, Q32NB8); Phosphatidylglycerophosphatase and protein-tyrosine phosphatase 1 (PTPMT1, Q8WUK0); Glycerol-3-phosphate acyltransferase

Genes in the diagram:
GPAM

Metabolites:
Coenzyme A; Cytidine monophosphate; Cytidine triphosphate; Dihydroxyacetone phosphate; Glycerol 3-phosphate; Hydrogen Ion; Isoheptadecanoyl-CoA; NAD; NADH; PG(16:0/16:0); Phosphate; Pyrophosphate; Undecanoyl-CoA; Water

References:
PMID 16678169, PMID 21173190, PMID 22409430, PMID 18238778, PMID 24549054, PMID 7772607, PMID 14702039, PMID 17974005